AGORA2 Salmonella enterica subsp enterica serovar Enteritidis str 648901 16 16: Galactose metabolism
Organism: Salmonella enterica subsp enterica serovar Enteritidis str 648901 16 16
12 reactions and 20 genes.

reaction | equation | compartment | EC | gene rule | PMID
GAL6PI: galactose-6-phosphate isomerase | 6-Phospho-D-galactose <=> D-Tagatose 6-phosphate | cytosol | 5.3.1.26 | WP_000151703.1 or SEEE1616_RS40625 | -
GLTPD: Galactitol-1-phosphate dehydrogenase | Galactitol 1-phosphate + Nicotinamide adenine dinucleotide <=> proton + Nicotinamide adenine dinucleotide - reduced + D-Tagatose 6-phosphate | cytosol | 1.1.1.251 | (WP_000844185.1 or SEEE1616_RS35710) or (WP_000844185.1 or SEEE1616_RS35710) | -
GALCTND: galactonate dehydratase | D-Galactonate => 2-Dehydro-3-deoxy-D-galactonate + Water | cytosol | 4.2.1.6 | SEEE1616_RS43030 or SEEE1616_RS43030 | -
DDGALK: 2-dehydro-3-deoxygalactonokinase | 2-Dehydro-3-deoxy-D-galactonate + ATP => 2-Dehydro-3-deoxy-D-galactonate 6-phosphate + ADP + proton | cytosol | 2.7.1.58 | SEEE1616_RS43020 | -
DDPGALA: 2-dehydro-3-deoxy-6-phosphogalactonate aldolase | 2-Dehydro-3-deoxy-D-galactonate 6-phosphate <=> Glyceraldehyde 3-phosphate + Pyruvate | cytosol | 4.1.2.21 | SEEE1616_RS43025 or SEEE1616_RS35950 | -
GALK: Galactokinase | ATP + D-Galactose => ADP + D-galactopyranose 1-phosphate + proton | cytosol | 2.7.1.6 | SEEE1616_RS28460 or WP_001049364.1 | -
GALT: Galactose-1-Phosphate Uridylyltransferase | D-galactopyranose 1-phosphate + proton + UTP <=> Diphosphate + UDP-D-galactose(2-) | cytosol | 2.7.7.10, 2.7.7.64 | SEEE1616_RS28455 or WP_000187473.1 | -
UDPG4E: UDPglucose 4-Epimerase | UDPglucose <=> UDP-D-galactose(2-) | cytosol | 5.1.3.2 | SEEE1616_RS28450 or SEEE1616_RS43235 or WP_001265465.1 | -
UGLT: UDPglucose-Hexose-1-Phosphate Uridylyltransferase | D-galactopyranose 1-phosphate + UDPglucose <=> D-Glucose 1-phosphate + UDP-D-galactose(2-) | cytosol | 2.7.7.12 | - | -
GALU: UTP-Glucose-1-Phosphate Uridylyltransferase | D-Glucose 1-phosphate + proton + UTP <=> Diphosphate + UDPglucose | cytosol | 2.7.7.9 | SEEE1616_RS33245 or WP_000981469.1 or WP_000729450.1 or SEEE1616_RS43275 | -
GTLPOR: galactitol-1-phosphate:NAD+ oxidoreductase | Galactitol 1-phosphate + Nicotinamide adenine dinucleotide <=> L-Tagatose 6-phosphate + Nicotinamide adenine dinucleotide - reduced | cytosol | - | WP_000844185.1 or SEEE1616_RS35710 | -
LHAH: 1,4-Lactone hydroxyacylhydrolase | 1,4-Lactone + Water <=> 4-Hydroxyacid + proton | cytosol | - | WP_000560527.1 | -

Genes: SEEE1616_RS43020, SEEE1616_RS43025, SEEE1616_RS35950, WP_000151703.1, SEEE1616_RS40625, SEEE1616_RS43030, SEEE1616_RS28460, WP_001049364.1, SEEE1616_RS28455, WP_000187473.1, SEEE1616_RS33245, WP_000981469.1, WP_000729450.1, SEEE1616_RS43275, WP_000844185.1, SEEE1616_RS35710, WP_000560527.1, SEEE1616_RS28450, SEEE1616_RS43235, WP_001265465.1